Path2Models BMID000000142320: Tropane, piperidine and pyridine alkaloid biosynthesis
Organism: Bdellovibrio bacteriovorus str. Tiberius
2 reactions and 2 genes.
The model assigns no subsystems; reactions are grouped by the KEGG pathway of their KEGG reaction, so a group may be only a fragment of its pathway. Arrows are two-way because the pipeline did not curate directions.

1. L-Phenylalanine:2-oxoglutarate aminotransferase (MNXR32168_i), EC 2.6.1.1, 2.6.1.24, 2.6.1.42, 2.6.1.5, 2.6.1.57, 2.6.1.58, 2.6.1.60, 2.6.1.7, 2.6.1.9
   2-oxoglutarate + L-phenylalanine ⇌ keto-phenylpyruvate + L-glutamate  (intracellular)
   Genes: Bdt_1002 or Bdt_0594

2. L-phenylalanine:pyruvate aminotransferase (MNXR8072_i), EC 2.6.1.58
   pyruvate + L-phenylalanine ⇌ keto-phenylpyruvate + L-alanine zwitterion  (intracellular)
   Genes: Bdt_0594 or Bdt_1002